Organism: Brachyspira pilosicoli
Category: Metabolite Pathway / Metabolic
Propagated by homology from SMP0653543

## Summary
The metabolism of 1-Acyl-sn-glycero-3-phosphoethanolamine compounds represents a tightly coordinated sequence of biosynthetic and degradative processes that connect lipid metabolism with central carbon pathways such as glycolysis. The pathway typically begins with the formation of glycerol 3-phosphate, generated through the NADPH-dependent reduction of dihydroxyacetone phosphate (DHAP) by glycerol-3-phosphate dehydrogenase, linking the lipid pathway to glycolytic intermediates. This glycerol 3-phosphate then serves as a foundational scaffold for phospholipid biosynthesis. In the first acylation step, glycerol-3-phosphate acyltransferase transfers an acyl group from a corresponding acyl-CoA (such as lauroyl-, myristoyl-, or palmitoyl-CoA) to the sn-1 position, producing a lysophosphatidic acid (LysoPA) species. A second acyl chain, typically unsaturated, is added at the sn-2 position by 1-acylglycerol-3-phosphate O-acyltransferase, forming a fully acylated phosphatidic acid (PA). This PA is then activated by CDP-diglyceride synthetase using cytidine triphosphate (CTP) to yield CDP-diacylglycerol (CDP-DG), a key intermediate in the biosynthesis of phospholipids. Through the action of phosphatidylserine synthase, L-serine is incorporated to form phosphatidylserine (PS), which is subsequently decarboxylated by phosphatidylserine decarboxylase to produce phosphatidylethanolamine (PE). This PE can then undergo N-acylation of its ethanolamine headgroup, catalyzed by phospholipase A1, which transfers an additional acyl group (often saturated) from an acyl-CoA to form 1-Acyl-sn-glycero-3-phosphoethanolamine (N-acyl-PE). At this point, the N-acyl-PE molecule may function as a membrane-associated signaling or structural lipid. However, it can also be routed back into central metabolism. Glycerophosphoryl diester phosphodiesterase hydrolyzes the compound to yield 1-acyl-sn-glycerol 3-phosphate, ethanolamine, and a proton. The liberated ethanolamine is further catabolized by ethanolamine ammonia-lyase, which converts it into acetaldehyde and ammonia. Acetaldehyde is then oxidized by acetaldehyde dehydrogenase in the presence of NAD⁺ and Coenzyme A to form acetyl-CoA, a core metabolic intermediate that feeds directly into the TCA cycle or glycolysis via the acetyl-CoA.

Pathway: 2-Acyl-sn-glycero-3-phosphoglycerol (N-C18:1) metabolism (SMP0686012)